One subsystem of output (mishakula-group/BioEMMA_article), a genome-scale metabolic model of an organism or community that the file does not name: 8 reactions and 7 genes.

1. Acetoin:NAD+ oxidoreductase, EC 1.1.1.304
   NAD + ACTN <=> H+ + NADH + DTYL  (cytosol)
   Genes: GJPNBCKF_01142
   KEGG R02343; MetaNetX MNXR107452

2. pyruvate:pyruvate acetaldehydetransferase (decarboxylating), EC 2.2.1.6, 4.1.3.18
   H+ + 2 Pyruvate => CO2 + ALCTT  (cytosol)
   Genes: (GJPNBCKF_00532 or GJPNBCKF_01575 or GJPNBCKF_02109 or GJPNBCKF_03822) and GJPNBCKF_01576
   KEGG R00006; MetaNetX MNXR106335

3. 2-Acetolactate pyruvate-lyase (carboxylating), EC 2.2.1.6, 4.1.3.18
   ALCTT + TPP <=> Pyruvate + 2-Hydroxyethyl-ThPP  (cytosol)
   Genes: (GJPNBCKF_00532 or GJPNBCKF_01575 or GJPNBCKF_02109 or GJPNBCKF_03822) and GJPNBCKF_01576
   KEGG R03050; MetaNetX MNXR107912

4. pyruvate:thiamin diphosphate acetaldehydetransferase (decarboxylating), EC 1.2.4.1
   H+ + Pyruvate + TPP => CO2 + 2-Hydroxyethyl-ThPP  (cytosol)
   Genes: (GJPNBCKF_00532 or GJPNBCKF_01575 or GJPNBCKF_02109 or GJPNBCKF_03822) and GJPNBCKF_01576 and GJPNBCKF_01609
   KEGG R00014; MetaNetX MNXR102428

5. (S)-2-Aceto-2-hydroxybutanoate pyruvate-lyase (carboxylating), EC 2.2.1.6, 4.1.3.18
   2-Hydroxyethyl-ThPP + 2-Oxobutyrate <=> TPP + 2-Aceto-2-hydroxybutanoate  (cytosol)
   Genes: (GJPNBCKF_00532 or GJPNBCKF_01575 or GJPNBCKF_02109 or GJPNBCKF_03822) and GJPNBCKF_01576

6. (S)-2-Acetolactate pyruvate-lyase (carboxylating), EC 2.2.1.6, 4.1.3.18
   TPP + (2S)-2-hydroxy-2-methyl-3-oxobutanoate <=> Pyruvate + 2-Hydroxyethyl-ThPP  (cytosol)
   Genes: (GJPNBCKF_00532 or GJPNBCKF_01575 or GJPNBCKF_02109 or GJPNBCKF_03822) and GJPNBCKF_01576

7. pyruvate:2-oxobutanoate acetaldehydetransferase (decarboxylating), EC 2.2.1.6, 4.1.3.18
   H+ + Pyruvate + 2-Oxobutyrate => CO2 + 2-Aceto-2-hydroxybutanoate  (cytosol)
   Genes: (GJPNBCKF_00532 or GJPNBCKF_01575 or GJPNBCKF_02109 or GJPNBCKF_03822) and GJPNBCKF_01576

8. pyruvate:pyruvate acetaldehydetransferase (decarboxylating), EC 2.2.1.6, 4.1.3.18
   H+ + 2 Pyruvate => CO2 + (2S)-2-hydroxy-2-methyl-3-oxobutanoate  (cytosol)
   Genes: (GJPNBCKF_00532 or GJPNBCKF_01575 or GJPNBCKF_02109 or GJPNBCKF_03822) and GJPNBCKF_01576

Genes: GJPNBCKF_00532, GJPNBCKF_01575, GJPNBCKF_02109, GJPNBCKF_03822, GJPNBCKF_01576, GJPNBCKF_01609, GJPNBCKF_01142

Subsystem: pyruvate fermentation to (S)-acetoin